One subsystem of Path2Models BMID000000140841, a genome-scale metabolic model of Macrococcus caseolyticus (strain JCSC5402): 26 reactions and 48 genes.
The model assigns no subsystems; reactions are grouped by the KEGG pathway of their KEGG reaction, so a group may be only a fragment of its pathway. Arrows are two-way because the pipeline did not curate directions.

1. 10-Formyltetrahydrofolate:L-methionyl-tRNA N-formyltransferase, EC 2.1.2.9
   (6S)-5,6,7,8-tetrahydrofolate + N-formylmethionyl-tRNA(fMet) <-> 10-formyltetrahydrofolate(2-) + Met-tRNA(Met)  (intracellular)
   Genes: MCCL_0798

2. L-Methionine:tRNAMet ligase (AMP-forming), EC 6.1.1.10
   H(+) + diphosphate(3-) + AMP + Met-tRNA(Met) <-> ATP + L-methionine zwitterion + tRNA(Met)  (intracellular)
   Genes: MCCL_1922 or MetaCyc_GI03_1973_MONOMER

3. L-Cysteine:tRNA(Cys) ligase (AMP-forming), EC 6.1.1.16
   H(+) + ATP + L-cysteine zwitterion + tRNA(Cys) <-> diphosphate(3-) + AMP + L-cysteinyl-tRNA(Cys)  (intracellular)
   Genes: MCCL_1878 or MetaCyc_GI03_1928_MONOMER

4. L-Isoleucine:tRNA(Ile) ligase (AMP-forming), EC 6.1.1.5
   H(+) + diphosphate(3-) + AMP + L-isoleucyl-tRNA(Ile) <-> L-isoleucine zwitterion + ATP + tRNA(Ile)  (intracellular)
   Genes: MCCL_0764 or MetaCyc_GI03_777_MONOMER

5. L-Asparagine:tRNA(Asn) ligase (AMP-forming), EC 6.1.1.22
   H(+) + diphosphate(3-) + AMP + Asn-tRNA(Asn) <-> L-asparagine zwitterion + ATP + tRNA(Asn)  (intracellular)
   Genes: MCCL_1102 or MetaCyc_GI03_1113_MONOMER

6. L-Aspartate:tRNAAsp ligase (AMP-forming), EC 6.1.1.-, 6.1.1.23
   ATP + L-aspartate(1-) + tRNA(Asn) <-> diphosphate(3-) + AMP + L-aspartyl-tRNA(Asn)  (intracellular)
   Genes: MetaCyc_GI03_1113_MONOMER

7. L-Aspartate:tRNA(Asp) ligase (AMP-forming), EC 6.1.1.12, 6.1.1.23
   ATP + L-aspartate(1-) + tRNA(Asp) <-> diphosphate(3-) + AMP + L-aspartyl-tRNA(Asn)  (intracellular)
   Genes: MCCL_1267 or MetaCyc_GI03_1279_MONOMER

8. Asp-tRNA(Asn):L-glutamine amido-ligase (ADP-forming), EC 6.3.5.6
   H2O + ATP + L-glutamine zwitterion + L-aspartyl-tRNA(Asn) <-> 2 H(+) + ADP + L-glutamate + Asn-tRNA(Asn) + phosphate  (intracellular)
   Genes: MCCL_1636 or MCCL_1637 or MCCL_1638 or MetaCyc_GI03_1682_MONOMER

9. Glu-tRNA(Gln):L-glutamine amido-ligase(ADP-forming), EC 6.3.5.7
   H2O + ATP + L-glutamine zwitterion + L-glutamyl-tRNA(Glu) <-> 2 H(+) + ADP + L-glutamate + Gln-tRNA(Gln) + phosphate  (intracellular)
   Genes: MCCL_1636 or MCCL_1637 or MCCL_1638 or MetaCyc_GI03_1680_MONOMER or MetaCyc_GI03_1681_MONOMER or MetaCyc_GI03_1682_MONOMER

10. L-Glutamine:tRNA(Gln) ligase (AMP-forming), EC 6.1.1.18
   H(+) + diphosphate(3-) + AMP + Gln-tRNA(Gln) <-> ATP + L-glutamine zwitterion + tRNA(Gln)  (intracellular)

11. L-Glutamate:tRNA(Gln) ligase (AMP-forming), EC 6.1.1.24
   H(+) + ATP + tRNA(Gln) + L-glutamate <-> diphosphate(3-) + AMP + L-glutamyl-tRNA(Glu)  (intracellular)
   Genes: MCCL_1880 or MetaCyc_GI03_1930_MONOMER

12. L-glutamate:tRNA(Glu) ligase (AMP-forming), EC 6.1.1.17, 6.1.1.24
   ATP + L-glutamate + tRNA(Glu) <-> diphosphate(3-) + AMP + L-glutamyl-tRNA(Glu)  (intracellular)
   Genes: MCCL_1880 or MetaCyc_GI03_1930_MONOMER

13. L-Histidine:tRNA(His) ligase (AMP-forming), EC 6.1.1.21
   H(+) + diphosphate(3-) + AMP + L-histidyl-tRNA(His) <-> L-histidine zwitterion + ATP + tRNA(His)  (intracellular)
   Genes: MCCL_1268 or MetaCyc_GI03_1280_MONOMER

14. L-Phenylalanine:tRNA(Ala) ligase (AMP-forming), EC 6.1.1.20
   H(+) + diphosphate(3-) + AMP + L-phenylalanyl-tRNA(Phe) <-> ATP + tRNA(Phe) + L-phenylalanine  (intracellular)
   Genes: MCCL_1326 or MCCL_1327 or MetaCyc_GI03_1339_MONOMER or MetaCyc_GI03_1340_MONOMER or MetaCyc_GI03_1432_MONOMER

15. L-Arginine:tRNA(Arg) ligase (AMP-forming), EC 6.1.1.19
   2 H(+) + diphosphate(3-) + AMP + Arg-tRNA(Arg) <-> ATP + L-argininium(1+) + tRNA(Arg)  (intracellular)
   Genes: MCCL_1824 or MetaCyc_GI03_1874_MONOMER

16. glycine:tRNA(Gly) ligase (AMP-forming), EC 6.1.1.14
   H(+) + diphosphate(3-) + AMP + glycyl-tRNA(Gly) <-> glycine + ATP + tRNA(Gly)  (intracellular)
   Genes: MCCL_1217 or MetaCyc_GI03_1228_MONOMER

17. L-Serine:tRNA(Ser) ligase (AMP-forming), EC 6.1.1.11
   H(+) + diphosphate(3-) + AMP + L-seryl-tRNA(Ser) <-> ATP + L-serine + tRNA(Ser)  (intracellular)
   Genes: MCCL_0013 or MetaCyc_GI03_13_MONOMER

18. L-serine:tRNASec ligase (AMP-forming), EC 6.1.1.11
   H(+) + ATP + L-serine + tRNA(Sec) <-> diphosphate(3-) + AMP + L-seryl-tRNA(Sec)  (intracellular)
   Genes: MCCL_0013 or MetaCyc_GI03_13_MONOMER

19. L-Valine:tRNAVal ligase (AMP-forming), EC 6.1.1.9
   H(+) + diphosphate(3-) + AMP + L-valyl-tRNA(Val) <-> L-valine zwitterion + ATP + tRNA(Val)  (intracellular)
   Genes: MCCL_1298 or MetaCyc_GI03_1310_MONOMER

20. L-Alanine:tRNA(Ala) ligase (AMP-forming), EC 6.1.1.7
   H(+) + diphosphate(3-) + AMP + Ala-tRNA(Ala) <-> ATP + L-alanine zwitterion + tRNA(Ala)  (intracellular)
   Genes: MCCL_1258 or MetaCyc_GI03_1270_MONOMER

21. L-Lysine:tRNALys ligase (AMP-forming), EC 6.1.1.6
   H(+) + ATP + L-lysinium(1+) + MNXM95609 <-> diphosphate(3-) + AMP + L-lysyl-tRNA(Lys)  (intracellular)
   Genes: MCCL_1895 or MetaCyc_GI03_1946_MONOMER

22. L-Leucine:tRNA(Leu) ligase (AMP-forming), EC 6.1.1.4
   H(+) + diphosphate(3-) + AMP + Leu-tRNA(Leu) <-> L-leucine zwitterion + ATP + tRNA(Leu)  (intracellular)
   Genes: MCCL_1435 or MetaCyc_GI03_1448_MONOMER

23. L-Threonine:tRNA(Thr) ligase (AMP-forming), EC 6.1.1.3
   H(+) + diphosphate(3-) + AMP + L-threonyl-tRNA(Thr) <-> L-threonine zwitterion + ATP + tRNA(Thr)  (intracellular)
   Genes: MCCL_1347 or MetaCyc_GI03_1360_MONOMER

24. L-Tryptophan -tRNA(Trp) ligase (AMP-forming), EC 6.1.1.2
   H(+) + diphosphate(3-) + AMP + L-tryptophyl-tRNA(Trp) <-> ATP + tRNA(Trp) + L-tryptophan zwitterion  (intracellular)
   Genes: MCCL_0610 or MetaCyc_GI03_623_MONOMER

25. L-Tyrosine:tRNA(Tyr) ligase (AMP-forming), EC 6.1.1.1
   H(+) + diphosphate(3-) + AMP + L-tyrosyl-tRNA(Tyr) <-> ATP + L-tyrosine zwitterion + tRNA(Tyr)  (intracellular)
   Genes: MCCL_1406 or MetaCyc_GI03_1419_MONOMER

26. L-proline:tRNA(Pro) ligase (AMP-forming), EC 6.1.1.15
   H(+) + diphosphate(3-) + AMP + L-prolyl-tRNA(Pro) <-> L-proline + ATP + tRNA(Pro)  (intracellular)
   Genes: MCCL_0848 or MetaCyc_GI03_860_MONOMER

Subsystem: Aminoacyl-tRNA biosynthesis